Lipopolysaccharide Biosynthesis / Recycling in Streptomyces clavuligerus
Subsystem of KBase model GCF_001693675.1, a genome-scale metabolic model of Streptomyces clavuligerus. It holds 10 reactions.
The model file names no subsystems; reactions are grouped by the subsystem or pathway that their identifiers have in BiGG, VMH, KEGG or MetaCyc, so a group may be only a fragment of its pathway.

reaction | equation | compartment | EC | gene rule | PMID
LPS heptose kinase I (LPS core synthesis) | ATP + heptosyl-heptosyl-kdo2-lipidA => ADP + 4 H+ + phospho-heptosyl-heptosyl-kdo2-lipidA | cytosol | - | - | -
heptosyltransferase III (LPS core synthesis) | ADP-L-glycero-D-manno-heptose + phospho-heptosyl-heptosyl-kdo2-lipidA => ADP + heptosyl-phospho-heptosyl-heptosyl-kdo2-lipidA | cytosol | - | - | -
LPS heptose kinase II (LPS core synthesis) | ATP + heptosyl-phospho-heptosyl-heptosyl-kdo2-lipidA => ADP + H+ + phospho-heptosyl-phospho-heptosyl-heptosyl-kdo2-lipidA | cytosol | - | - | -
3-deoxy-D-manno-octulosonic acid transferase III (LPS core biosynthesis) | CMP-KDO + phospho-heptosyl-phospho-heptosyl-heptosyl-kdo2-lipidA => CMP + H+ + kdo-phospho-heptosyl-phospho-heptosyl-heptosyl-kdo2-lipidA | cytosol | - | - | -
rhamnosyltransferase I (LPS core biosynthesis) | 4 H+ + dTDP-rhamnose + kdo-phospho-heptosyl-phospho-heptosyl-heptosyl-kdo2-lipidA => dTDP + inner core oligosaccharide lipid A | cytosol | - | - | -
glucosyltransferase I (LPS core synthesis) | UDP-glucose + inner core oligosaccharide lipid A => UDP + 4 H+ + glucosyl-inner core oligosaccharide lipid A | cytosol | - | - | -
galactosyltransferase I (LPS core synthesis) | UDP-glucose + glucosyl-inner core oligosaccharide lipid A => UDP + galactosyl-glucosyl-inner core oligosaccharide lipid A | cytosol | - | - | -
glucosyltransferase II (LPS core synthesis) | UDP-glucose + galactosyl-glucosyl-inner core oligosaccharide lipid A => UDP + glucosyl-galactosyl-glucosyl-inner core oligosaccharide lipid A | cytosol | - | - | -
glucosyltransferase III (LPS core synthesis) | UDP-glucose + glucosyl-galactosyl-glucosyl-inner core oligosaccharide lipid A => UDP + glucosyl-glucosyl-galactosyl-glucosyl-inner core oligosaccharide lipid A | cytosol | - | - | -
heptosyltransferase IV (LPS core synthesis) | ADP-L-glycero-D-manno-heptose + glucosyl-glucosyl-galactosyl-glucosyl-inner core oligosaccharide lipid A => ADP + core oligosaccharide lipid A | cytosol | - | - | -